Reactions with no subsystem in an organism or community that the file does not name (part 384 of 494)
Subsystem of ME_matrix_GlcAer_WT (opencobra/cobratoolbox), a genome-scale metabolic model of an organism or community that the file does not name. It holds 61636 reactions.

- Orn_dim + 207 ATP C10H12N5O13P3 + b3424_mRNA_2 + degradosome + 207 H2O + 0.405758 b3424_min_slack + 330.971 b3424_max_slack <-> 207 ADP C10H12N5O10P2 + b3424_mRNA_2_degr + 207 H+ + 207 Phosphate. b3424_mRNA_degr1, no gene assigned.
- b3424_mRNA_2_degr + 830 H2O -> Orn_dim_inact + 156 AMP C10H12N5O7P + ATP C10H12N5O13P3 + 200 CMP C9H12N3O8P + degradosome_inact + 250 GMP C10H12N5O8P + 830 H+ + 224 UMP C9H11N2O9P. b3424_mRNA_degr2, no gene assigned.
- Orn_dim + 81 ATP C10H12N5O13P3 + b3425_mRNA_2 + degradosome + 81 H2O + 1.02924 b3425_min_slack + 436.882 b3425_max_slack <-> 81 ADP C10H12N5O10P2 + b3425_mRNA_2_degr + 81 H+ + 81 Phosphate. b3425_mRNA_degr1, no gene assigned.
- b3425_mRNA_2_degr + 326 H2O -> Orn_dim_inact + 76 AMP C10H12N5O7P + ATP C10H12N5O13P3 + 75 CMP C9H12N3O8P + degradosome_inact + 100 GMP C10H12N5O8P + 326 H+ + 75 UMP C9H11N2O9P. b3425_mRNA_degr2, no gene assigned.
- Orn_dim + 376 ATP C10H12N5O13P3 + b3426_mRNA_2 + degradosome + 376 H2O + 0.224015 b3426_min_slack + 377.307 b3426_max_slack <-> 376 ADP C10H12N5O10P2 + b3426_mRNA_2_degr + 376 H+ + 376 Phosphate. b3426_mRNA_degr1, no gene assigned.
- b3426_mRNA_2_degr + 1505 H2O -> Orn_dim_inact + 342 AMP C10H12N5O7P + ATP C10H12N5O13P3 + 389 CMP C9H12N3O8P + degradosome_inact + 440 GMP C10H12N5O8P + 1505 H+ + 334 UMP C9H11N2O9P. b3426_mRNA_degr2, no gene assigned.
- Orn_dim + 612 ATP C10H12N5O13P3 + b3428_mRNA_2 + degradosome + 612 H2O + 0.137848 b3428_min_slack + 377.307 b3428_max_slack <-> 612 ADP C10H12N5O10P2 + b3428_mRNA_2_degr + 612 H+ + 612 Phosphate. b3428_mRNA_degr1, no gene assigned.
- b3428_mRNA_2_degr + 2447 H2O -> Orn_dim_inact + 610 AMP C10H12N5O7P + 589 CMP C9H12N3O8P + degradosome_inact + 659 GMP C10H12N5O8P + 2447 H+ + 590 UMP C9H11N2O9P. b3428_mRNA_degr2, no gene assigned.
- Orn_dim + 358 ATP C10H12N5O13P3 + b3429_mRNA_2 + degradosome + 358 H2O + 0.235255 b3429_min_slack + 377.307 b3429_max_slack <-> 358 ADP C10H12N5O10P2 + b3429_mRNA_2_degr + 358 H+ + 358 Phosphate. b3429_mRNA_degr1, no gene assigned.
- b3429_mRNA_2_degr + 1432 H2O -> Orn_dim_inact + 277 AMP C10H12N5O7P + 360 CMP C9H12N3O8P + degradosome_inact + 428 GMP C10H12N5O8P + 1432 H+ + 368 UMP C9H11N2O9P. b3429_mRNA_degr2, no gene assigned.
- Orn_dim + 324 ATP C10H12N5O13P3 + b3430_mRNA_2 + degradosome + 324 H2O + 0.260286 b3430_min_slack + 450.121 b3430_max_slack <-> 324 ADP C10H12N5O10P2 + b3430_mRNA_2_degr + 324 H+ + 324 Phosphate. b3430_mRNA_degr1, no gene assigned.
- b3430_mRNA_2_degr + 1295 H2O -> Orn_dim_inact + 307 AMP C10H12N5O7P + ATP C10H12N5O13P3 + 329 CMP C9H12N3O8P + degradosome_inact + 353 GMP C10H12N5O8P + 1295 H+ + 306 UMP C9H11N2O9P. b3430_mRNA_degr2, no gene assigned.
- Orn_dim + 493 ATP C10H12N5O13P3 + b3431_mRNA_2 + degradosome + 493 H2O + 0.170932 b3431_min_slack + 165.486 b3431_max_slack <-> 493 ADP C10H12N5O10P2 + b3431_mRNA_2_degr + 493 H+ + 493 Phosphate. b3431_mRNA_degr1, no gene assigned.
- b3431_mRNA_2_degr + 1973 H2O -> Orn_dim_inact + 432 AMP C10H12N5O7P + ATP C10H12N5O13P3 + 517 CMP C9H12N3O8P + degradosome_inact + 556 GMP C10H12N5O8P + 1973 H+ + 468 UMP C9H11N2O9P. b3431_mRNA_degr2, no gene assigned.
- Orn_dim + 546 ATP C10H12N5O13P3 + b3432_mRNA_2 + degradosome + 546 H2O + 0.154292 b3432_min_slack + 205.202 b3432_max_slack <-> 546 ADP C10H12N5O10P2 + b3432_mRNA_2_degr + 546 H+ + 546 Phosphate. b3432_mRNA_degr1, no gene assigned.
- b3432_mRNA_2_degr + 2186 H2O -> Orn_dim_inact + 494 AMP C10H12N5O7P + ATP C10H12N5O13P3 + 568 CMP C9H12N3O8P + degradosome_inact + 597 GMP C10H12N5O8P + 2186 H+ + 527 UMP C9H11N2O9P. b3432_mRNA_degr2, no gene assigned.
- Orn_dim + 276 ATP C10H12N5O13P3 + b3433_mRNA_2 + degradosome + 276 H2O + 0.305512 b3433_min_slack + 476.599 b3433_max_slack <-> 276 ADP C10H12N5O10P2 + b3433_mRNA_2_degr + 276 H+ + 276 Phosphate. b3433_mRNA_degr1, no gene assigned.
- b3433_mRNA_2_degr + 1103 H2O -> Orn_dim_inact + 238 AMP C10H12N5O7P + ATP C10H12N5O13P3 + 285 CMP C9H12N3O8P + degradosome_inact + 313 GMP C10H12N5O8P + 1103 H+ + 267 UMP C9H11N2O9P. b3433_mRNA_degr2, no gene assigned.
- Orn_dim + 132 ATP C10H12N5O13P3 + b3437_mRNA_2 + degradosome + 132 H2O + 0.638168 b3437_min_slack + 344.21 b3437_max_slack <-> 132 ADP C10H12N5O10P2 + b3437_mRNA_2_degr + 132 H+ + 132 Phosphate. b3437_mRNA_degr1, no gene assigned.
- b3437_mRNA_2_degr + 527 H2O -> Orn_dim_inact + 139 AMP C10H12N5O7P + 122 CMP C9H12N3O8P + degradosome_inact + 140 GMP C10H12N5O8P + 527 H+ + 126 UMP C9H11N2O9P + UTP C9H11N2O15P3. b3437_mRNA_degr2, no gene assigned.
- Orn_dim + 249 ATP C10H12N5O13P3 + b3438_mRNA_2 + degradosome + 249 H2O + 0.338606 b3438_min_slack + 344.21 b3438_max_slack <-> 249 ADP C10H12N5O10P2 + b3438_mRNA_2_degr + 249 H+ + 249 Phosphate. b3438_mRNA_degr1, no gene assigned.
- b3438_mRNA_2_degr + 995 H2O -> Orn_dim_inact + 220 AMP C10H12N5O7P + ATP C10H12N5O13P3 + 262 CMP C9H12N3O8P + degradosome_inact + 280 GMP C10H12N5O8P + 995 H+ + 233 UMP C9H11N2O9P. b3438_mRNA_degr2, no gene assigned.
- Orn_dim + 435 ATP C10H12N5O13P3 + b3447_mRNA_2 + degradosome + 435 H2O + 0.193573 b3447_min_slack + 595.748 b3447_max_slack <-> 435 ADP C10H12N5O10P2 + b3447_mRNA_2_degr + 435 H+ + 435 Phosphate. b3447_mRNA_degr1, no gene assigned.
- b3447_mRNA_2_degr + 1742 H2O -> Orn_dim_inact + 431 AMP C10H12N5O7P + ATP C10H12N5O13P3 + 446 CMP C9H12N3O8P + degradosome_inact + 513 GMP C10H12N5O8P + 1742 H+ + 352 UMP C9H11N2O9P. b3447_mRNA_degr2, no gene assigned.
- Orn_dim + 185 ATP C10H12N5O13P3 + b3449_mRNA_2 + degradosome + 185 H2O + 0.453142 b3449_min_slack + 344.21 b3449_max_slack <-> 185 ADP C10H12N5O10P2 + b3449_mRNA_2_degr + 185 H+ + 185 Phosphate. b3449_mRNA_degr1, no gene assigned.
- b3449_mRNA_2_degr + 739 H2O -> Orn_dim_inact + 166 AMP C10H12N5O7P + 189 CMP C9H12N3O8P + degradosome_inact + 230 GMP C10H12N5O8P + 739 H+ + 155 UMP C9H11N2O9P. b3449_mRNA_degr2, no gene assigned.
- Orn_dim + 267 ATP C10H12N5O13P3 + b3450_mRNA_2 + degradosome + 267 H2O + 0.314917 b3450_min_slack + 251.538 b3450_max_slack <-> 267 ADP C10H12N5O10P2 + b3450_mRNA_2_degr + 267 H+ + 267 Phosphate. b3450_mRNA_degr1, no gene assigned.
- b3450_mRNA_2_degr + 1070 H2O -> Orn_dim_inact + 244 AMP C10H12N5O7P + 269 CMP C9H12N3O8P + degradosome_inact + 349 GMP C10H12N5O8P + 1070 H+ + 209 UMP C9H11N2O9P. b3450_mRNA_degr2, no gene assigned.
- Orn_dim + 210 ATP C10H12N5O13P3 + b3451_mRNA_2 + degradosome + 210 H2O + 0.398572 b3451_min_slack + 370.688 b3451_max_slack <-> 210 ADP C10H12N5O10P2 + b3451_mRNA_2_degr + 210 H+ + 210 Phosphate. b3451_mRNA_degr1, no gene assigned.
- b3451_mRNA_2_degr + 841 H2O -> Orn_dim_inact + 157 AMP C10H12N5O7P + 226 CMP C9H12N3O8P + degradosome_inact + 233 GMP C10H12N5O8P + 841 H+ + 226 UMP C9H11N2O9P. b3451_mRNA_degr2, no gene assigned.
- Orn_dim + 222 ATP C10H12N5O13P3 + b3452_mRNA_2 + degradosome + 222 H2O + 0.379742 b3452_min_slack + 291.255 b3452_max_slack <-> 222 ADP C10H12N5O10P2 + b3452_mRNA_2_degr + 222 H+ + 222 Phosphate. b3452_mRNA_degr1, no gene assigned.
- b3452_mRNA_2_degr + 887 H2O -> Orn_dim_inact + 142 AMP C10H12N5O7P + 261 CMP C9H12N3O8P + degradosome_inact + 235 GMP C10H12N5O8P + 887 H+ + 250 UMP C9H11N2O9P. b3452_mRNA_degr2, no gene assigned.
- Orn_dim + 329 ATP C10H12N5O13P3 + b3453_mRNA_2 + degradosome + 329 H2O + 0.256139 b3453_min_slack + 450.121 b3453_max_slack <-> 329 ADP C10H12N5O10P2 + b3453_mRNA_2_degr + 329 H+ + 329 Phosphate. b3453_mRNA_degr1, no gene assigned.
- b3453_mRNA_2_degr + 1316 H2O -> Orn_dim_inact + 349 AMP C10H12N5O7P + ATP C10H12N5O13P3 + 337 CMP C9H12N3O8P + degradosome_inact + 370 GMP C10H12N5O8P + 1316 H+ + 260 UMP C9H11N2O9P. b3453_mRNA_degr2, no gene assigned.
- Orn_dim + 178 ATP C10H12N5O13P3 + b3454_mRNA_2 + degradosome + 178 H2O + 0.472155 b3454_min_slack + 198.583 b3454_max_slack <-> 178 ADP C10H12N5O10P2 + b3454_mRNA_2_degr + 178 H+ + 178 Phosphate. b3454_mRNA_degr1, no gene assigned.
- b3454_mRNA_2_degr + 713 H2O -> Orn_dim_inact + 157 AMP C10H12N5O7P + 175 CMP C9H12N3O8P + degradosome_inact + 230 GMP C10H12N5O8P + 713 H+ + 152 UMP C9H11N2O9P. b3454_mRNA_degr2, no gene assigned.
- Orn_dim + 191 ATP C10H12N5O13P3 + b3455_mRNA_2 + degradosome + 191 H2O + 0.439 b3455_min_slack + 344.21 b3455_max_slack <-> 191 ADP C10H12N5O10P2 + b3455_mRNA_2_degr + 191 H+ + 191 Phosphate. b3455_mRNA_degr1, no gene assigned.
- b3455_mRNA_2_degr + 763 H2O -> Orn_dim_inact + 176 AMP C10H12N5O7P + 208 CMP C9H12N3O8P + degradosome_inact + 215 GMP C10H12N5O8P + 763 H+ + 165 UMP C9H11N2O9P. b3455_mRNA_degr2, no gene assigned.
- Orn_dim + 318 ATP C10H12N5O13P3 + b3456_mRNA_2 + degradosome + 318 H2O + 0.263949 b3456_min_slack + 344.21 b3456_max_slack <-> 318 ADP C10H12N5O10P2 + b3456_mRNA_2_degr + 318 H+ + 318 Phosphate. b3456_mRNA_degr1, no gene assigned.
- b3456_mRNA_2_degr + 1273 H2O -> Orn_dim_inact + 203 AMP C10H12N5O7P + 324 CMP C9H12N3O8P + degradosome_inact + 398 GMP C10H12N5O8P + 1273 H+ + 349 UMP C9H11N2O9P. b3456_mRNA_degr2, no gene assigned.
- Orn_dim + 231 ATP C10H12N5O13P3 + b3457_mRNA_2 + degradosome + 231 H2O + 0.363783 b3457_min_slack + 575.89 b3457_max_slack <-> 231 ADP C10H12N5O10P2 + b3457_mRNA_2_degr + 231 H+ + 231 Phosphate. b3457_mRNA_degr1, no gene assigned.
- b3457_mRNA_2_degr + 926 H2O -> Orn_dim_inact + 162 AMP C10H12N5O7P + 237 CMP C9H12N3O8P + degradosome_inact + 284 GMP C10H12N5O8P + 926 H+ + 244 UMP C9H11N2O9P. b3457_mRNA_degr2, no gene assigned.
- Orn_dim + 277 ATP C10H12N5O13P3 + b3458_mRNA_2 + degradosome + 277 H2O + 0.303862 b3458_min_slack + 344.21 b3458_max_slack <-> 277 ADP C10H12N5O10P2 + b3458_mRNA_2_degr + 277 H+ + 277 Phosphate. b3458_mRNA_degr1, no gene assigned.
- b3458_mRNA_2_degr + 1109 H2O -> Orn_dim_inact + 276 AMP C10H12N5O7P + ATP C10H12N5O13P3 + 280 CMP C9H12N3O8P + degradosome_inact + 321 GMP C10H12N5O8P + 1109 H+ + 232 UMP C9H11N2O9P. b3458_mRNA_degr2, no gene assigned.
- Orn_dim + 276 ATP C10H12N5O13P3 + b3460_mRNA_2 + degradosome + 276 H2O + 0.305512 b3460_min_slack + 642.084 b3460_max_slack <-> 276 ADP C10H12N5O10P2 + b3460_mRNA_2_degr + 276 H+ + 276 Phosphate. b3460_mRNA_degr1, no gene assigned.
- b3460_mRNA_2_degr + 1103 H2O -> Orn_dim_inact + 289 AMP C10H12N5O7P + ATP C10H12N5O13P3 + 273 CMP C9H12N3O8P + degradosome_inact + 328 GMP C10H12N5O8P + 1103 H+ + 213 UMP C9H11N2O9P. b3460_mRNA_degr2, no gene assigned.
- Orn_dim + 213 ATP C10H12N5O13P3 + b3461_mRNA_2 + degradosome + 213 H2O + 0.394382 b3461_min_slack + 238.299 b3461_max_slack <-> 213 ADP C10H12N5O10P2 + b3461_mRNA_2_degr + 213 H+ + 213 Phosphate. b3461_mRNA_degr1, no gene assigned.
- b3461_mRNA_2_degr + 854 H2O -> Orn_dim_inact + 211 AMP C10H12N5O7P + ATP C10H12N5O13P3 + 217 CMP C9H12N3O8P + degradosome_inact + 246 GMP C10H12N5O8P + 854 H+ + 180 UMP C9H11N2O9P. b3461_mRNA_degr2, no gene assigned.
- Orn_dim + 549 ATP C10H12N5O13P3 + b3469_mRNA_2 + degradosome + 549 H2O + 0.15345 b3469_min_slack + 781.092 b3469_max_slack <-> 549 ADP C10H12N5O10P2 + b3469_mRNA_2_degr + 549 H+ + 549 Phosphate. b3469_mRNA_degr1, no gene assigned.
- b3469_mRNA_2_degr + 2198 H2O -> Orn_dim_inact + 467 AMP C10H12N5O7P + ATP C10H12N5O13P3 + 589 CMP C9H12N3O8P + degradosome_inact + 692 GMP C10H12N5O8P + 2198 H+ + 450 UMP C9H11N2O9P. b3469_mRNA_degr2, no gene assigned.
- Orn_dim + 61 ATP C10H12N5O13P3 + b3470_mRNA_2 + degradosome + 61 H2O + 1.36676 b3470_min_slack + 357.449 b3470_max_slack <-> 61 ADP C10H12N5O10P2 + b3470_mRNA_2_degr + 61 H+ + 61 Phosphate. b3470_mRNA_degr1, no gene assigned.
- b3470_mRNA_2_degr + 245 H2O -> Orn_dim_inact + 52 AMP C10H12N5O7P + ATP C10H12N5O13P3 + 67 CMP C9H12N3O8P + degradosome_inact + 65 GMP C10H12N5O8P + 245 H+ + 61 UMP C9H11N2O9P. b3470_mRNA_degr2, no gene assigned.
- Orn_dim + 147 ATP C10H12N5O13P3 + b3475_mRNA_2 + degradosome + 147 H2O + 0.573159 b3475_min_slack + 344.21 b3475_max_slack <-> 147 ADP C10H12N5O10P2 + b3475_mRNA_2_degr + 147 H+ + 147 Phosphate. b3475_mRNA_degr1, no gene assigned.
- b3475_mRNA_2_degr + 587 H2O -> Orn_dim_inact + 131 AMP C10H12N5O7P + ATP C10H12N5O13P3 + 170 CMP C9H12N3O8P + degradosome_inact + 162 GMP C10H12N5O8P + 587 H+ + 124 UMP C9H11N2O9P. b3475_mRNA_degr2, no gene assigned.
- Orn_dim + 393 ATP C10H12N5O13P3 + b3476_mRNA_2 + degradosome + 393 H2O + 0.214207 b3476_min_slack + 608.987 b3476_max_slack <-> 393 ADP C10H12N5O10P2 + b3476_mRNA_2_degr + 393 H+ + 393 Phosphate. b3476_mRNA_degr1, no gene assigned.
- b3476_mRNA_2_degr + 1574 H2O -> Orn_dim_inact + 400 AMP C10H12N5O7P + ATP C10H12N5O13P3 + 454 CMP C9H12N3O8P + degradosome_inact + 386 GMP C10H12N5O8P + 1574 H+ + 334 UMP C9H11N2O9P. b3476_mRNA_degr2, no gene assigned.
- Orn_dim + 236 ATP C10H12N5O13P3 + b3477_mRNA_2 + degradosome + 236 H2O + 0.356861 b3477_min_slack + 635.465 b3477_max_slack <-> 236 ADP C10H12N5O10P2 + b3477_mRNA_2_degr + 236 H+ + 236 Phosphate. b3477_mRNA_degr1, no gene assigned.
- b3477_mRNA_2_degr + 943 H2O -> Orn_dim_inact + 141 AMP C10H12N5O7P + 273 CMP C9H12N3O8P + degradosome_inact + 279 GMP C10H12N5O8P + 943 H+ + 251 UMP C9H11N2O9P. b3477_mRNA_degr2, no gene assigned.
- Orn_dim + 207 ATP C10H12N5O13P3 + b3478_mRNA_2 + degradosome + 207 H2O + 0.4043 b3478_min_slack + 582.509 b3478_max_slack <-> 207 ADP C10H12N5O10P2 + b3478_mRNA_2_degr + 207 H+ + 207 Phosphate. b3478_mRNA_degr1, no gene assigned.
- b3478_mRNA_2_degr + 829 H2O -> Orn_dim_inact + 115 AMP C10H12N5O7P + 242 CMP C9H12N3O8P + degradosome_inact + 264 GMP C10H12N5O8P + 829 H+ + 209 UMP C9H11N2O9P. b3478_mRNA_degr2, no gene assigned.
- Orn_dim + 191 ATP C10H12N5O13P3 + b3479_mRNA_2 + degradosome + 191 H2O + 0.440719 b3479_min_slack + 608.987 b3479_max_slack <-> 191 ADP C10H12N5O10P2 + b3479_mRNA_2_degr + 191 H+ + 191 Phosphate. b3479_mRNA_degr1, no gene assigned.
- b3479_mRNA_2_degr + 763 H2O -> Orn_dim_inact + 161 AMP C10H12N5O7P + 220 CMP C9H12N3O8P + degradosome_inact + 233 GMP C10H12N5O8P + 763 H+ + 150 UMP C9H11N2O9P. b3479_mRNA_degr2, no gene assigned.
- Orn_dim + 200 ATP C10H12N5O13P3 + b3480_mRNA_2 + degradosome + 200 H2O + 0.41781 b3480_min_slack + 1495.99 b3480_max_slack <-> 200 ADP C10H12N5O10P2 + b3480_mRNA_2_degr + 200 H+ + 200 Phosphate. b3480_mRNA_degr1, no gene assigned.
- b3480_mRNA_2_degr + 802 H2O -> Orn_dim_inact + 187 AMP C10H12N5O7P + 236 CMP C9H12N3O8P + degradosome_inact + 217 GMP C10H12N5O8P + 802 H+ + 163 UMP C9H11N2O9P. b3480_mRNA_degr2, no gene assigned.
- GrpE_dim + b3481_m_DnaKJ_complex + H2O -> DnaJ_dim_inact + NikR_DnaK_GrpE_complex + ADP C10H12N5O10P2 + H+ + Phosphate. b3481_fold_KJE_2, no gene assigned.
- NikR_DnaK_GrpE_complex + ATP C10H12N5O13P3 -> DnaK_mono.ATP_inact + GrpE_dim_inact + NikR_mono. b3481_fold_KJE_3, no gene assigned.
- Orn_dim + 100 ATP C10H12N5O13P3 + b3481_mRNA_2 + degradosome + 100 H2O + 0.837694 b3481_min_slack + 489.837 b3481_max_slack <-> 100 ADP C10H12N5O10P2 + b3481_mRNA_2_degr + 100 H+ + 100 Phosphate. b3481_mRNA_degr1, no gene assigned.
- b3481_mRNA_2_degr + 401 H2O -> Orn_dim_inact + 91 AMP C10H12N5O7P + ATP C10H12N5O13P3 + 119 CMP C9H12N3O8P + degradosome_inact + 111 GMP C10H12N5O8P + 401 H+ + 80 UMP C9H11N2O9P. b3481_mRNA_degr2, no gene assigned.
- Orn_dim + 375 ATP C10H12N5O13P3 + b3493_mRNA_2 + degradosome + 375 H2O + 0.22491 b3493_min_slack + 231.68 b3493_max_slack <-> 375 ADP C10H12N5O10P2 + b3493_mRNA_2_degr + 375 H+ + 375 Phosphate. b3493_mRNA_degr1, no gene assigned.
- b3493_mRNA_2_degr + 1499 H2O -> Orn_dim_inact + 290 AMP C10H12N5O7P + ATP C10H12N5O13P3 + 382 CMP C9H12N3O8P + degradosome_inact + 429 GMP C10H12N5O8P + 1499 H+ + 398 UMP C9H11N2O9P. b3493_mRNA_degr2, no gene assigned.
- Orn_dim + 338 ATP C10H12N5O13P3 + b3500_mRNA_2 + degradosome + 338 H2O + 0.249328 b3500_min_slack + 430.263 b3500_max_slack <-> 338 ADP C10H12N5O10P2 + b3500_mRNA_2_degr + 338 H+ + 338 Phosphate. b3500_mRNA_degr1, no gene assigned.
- b3500_mRNA_2_degr + 1352 H2O -> Orn_dim_inact + 330 AMP C10H12N5O7P + ATP C10H12N5O13P3 + 342 CMP C9H12N3O8P + degradosome_inact + 386 GMP C10H12N5O8P + 1352 H+ + 294 UMP C9H11N2O9P. b3500_mRNA_degr2, no gene assigned.
- Orn_dim + 88 ATP C10H12N5O13P3 + b3501_mRNA_2 + degradosome + 88 H2O + 0.95096 b3501_min_slack + 443.501 b3501_max_slack <-> 88 ADP C10H12N5O10P2 + b3501_mRNA_2_degr + 88 H+ + 88 Phosphate. b3501_mRNA_degr1, no gene assigned.
- b3501_mRNA_2_degr + 353 H2O -> Orn_dim_inact + 84 AMP C10H12N5O7P + ATP C10H12N5O13P3 + 89 CMP C9H12N3O8P + degradosome_inact + 91 GMP C10H12N5O8P + 353 H+ + 89 UMP C9H11N2O9P. b3501_mRNA_degr2, no gene assigned.
- Orn_dim + 322 ATP C10H12N5O13P3 + b3502_mRNA_2 + degradosome + 322 H2O + 0.261495 b3502_min_slack + 483.218 b3502_max_slack <-> 322 ADP C10H12N5O10P2 + b3502_mRNA_2_degr + 322 H+ + 322 Phosphate. b3502_mRNA_degr1, no gene assigned.
- b3502_mRNA_2_degr + 1289 H2O -> Orn_dim_inact + 221 AMP C10H12N5O7P + 329 CMP C9H12N3O8P + degradosome_inact + 367 GMP C10H12N5O8P + 1289 H+ + 373 UMP C9H11N2O9P. b3502_mRNA_degr2, no gene assigned.
- Orn_dim + 106 ATP C10H12N5O13P3 + b3503_mRNA_2 + degradosome + 106 H2O + 0.79061 b3503_min_slack + 602.368 b3503_max_slack <-> 106 ADP C10H12N5O10P2 + b3503_mRNA_2_degr + 106 H+ + 106 Phosphate. b3503_mRNA_degr1, no gene assigned.
- b3503_mRNA_2_degr + 425 H2O -> Orn_dim_inact + 112 AMP C10H12N5O7P + 107 CMP C9H12N3O8P + degradosome_inact + 114 GMP C10H12N5O8P + 425 H+ + 93 UMP C9H11N2O9P. b3503_mRNA_degr2, no gene assigned.
- Orn_dim + 206 ATP C10H12N5O13P3 + b3516_mRNA_2 + degradosome + 206 H2O + 0.408705 b3516_min_slack + 344.21 b3516_max_slack <-> 206 ADP C10H12N5O10P2 + b3516_mRNA_2_degr + 206 H+ + 206 Phosphate. b3516_mRNA_degr1, no gene assigned.
- b3516_mRNA_2_degr + 824 H2O -> Orn_dim_inact + 234 AMP C10H12N5O7P + 152 CMP C9H12N3O8P + degradosome_inact + 186 GMP C10H12N5O8P + 824 H+ + 253 UMP C9H11N2O9P. b3516_mRNA_degr2, no gene assigned.
- GrpE_dim + b3517_m_DnaKJ_complex + H2O -> DnaJ_dim_inact + GadA_DnaK_GrpE_complex + ADP C10H12N5O10P2 + H+ + Phosphate. b3517_fold_KJE_2, no gene assigned.
- GadA_DnaK_GrpE_complex + ATP C10H12N5O13P3 -> DnaK_mono.ATP_inact + GadA_mono + GrpE_dim_inact. b3517_fold_KJE_3, no gene assigned.
- Orn_dim + 350 ATP C10H12N5O13P3 + b3517_mRNA_2 + degradosome + 350 H2O + 0.240792 b3517_min_slack + 476.599 b3517_max_slack <-> 350 ADP C10H12N5O10P2 + b3517_mRNA_2_degr + 350 H+ + 350 Phosphate. b3517_mRNA_degr1, no gene assigned.
- b3517_mRNA_2_degr + 1400 H2O -> Orn_dim_inact + 323 AMP C10H12N5O7P + ATP C10H12N5O13P3 + 377 CMP C9H12N3O8P + degradosome_inact + 379 GMP C10H12N5O8P + 1400 H+ + 321 UMP C9H11N2O9P. b3517_mRNA_degr2, no gene assigned.
- Orn_dim + 412 ATP C10H12N5O13P3 + b3519_mRNA_2 + degradosome + 412 H2O + 0.204476 b3519_min_slack + 344.21 b3519_max_slack <-> 412 ADP C10H12N5O10P2 + b3519_mRNA_2_degr + 412 H+ + 412 Phosphate. b3519_mRNA_degr1, no gene assigned.
- b3519_mRNA_2_degr + 1649 H2O -> Orn_dim_inact + 384 AMP C10H12N5O7P + ATP C10H12N5O13P3 + 434 CMP C9H12N3O8P + degradosome_inact + 456 GMP C10H12N5O8P + 1649 H+ + 375 UMP C9H11N2O9P. b3519_mRNA_degr2, no gene assigned.
- Orn_dim + 232 ATP C10H12N5O13P3 + b3526_mRNA_2 + degradosome + 232 H2O + 0.362611 b3526_min_slack + 377.307 b3526_max_slack <-> 232 ADP C10H12N5O10P2 + b3526_mRNA_2_degr + 232 H+ + 232 Phosphate. b3526_mRNA_degr1, no gene assigned.
- b3526_mRNA_2_degr + 929 H2O -> Orn_dim_inact + 215 AMP C10H12N5O7P + ATP C10H12N5O13P3 + 245 CMP C9H12N3O8P + degradosome_inact + 286 GMP C10H12N5O8P + 929 H+ + 183 UMP C9H11N2O9P. b3526_mRNA_degr2, no gene assigned.
- Orn_dim + 321 ATP C10H12N5O13P3 + b3528_mRNA_2 + degradosome + 321 H2O + 0.262105 b3528_min_slack + 509.696 b3528_max_slack <-> 321 ADP C10H12N5O10P2 + b3528_mRNA_2_degr + 321 H+ + 321 Phosphate. b3528_mRNA_degr1, no gene assigned.
- b3528_mRNA_2_degr + 1286 H2O -> Orn_dim_inact + 271 AMP C10H12N5O7P + ATP C10H12N5O13P3 + 313 CMP C9H12N3O8P + degradosome_inact + 352 GMP C10H12N5O8P + 1286 H+ + 350 UMP C9H11N2O9P. b3528_mRNA_degr2, no gene assigned.
- Orn_dim + 250 ATP C10H12N5O13P3 + b3540_mRNA_2 + degradosome + 250 H2O + 0.335577 b3540_min_slack + 377.307 b3540_max_slack <-> 250 ADP C10H12N5O10P2 + b3540_mRNA_2_degr + 250 H+ + 250 Phosphate. b3540_mRNA_degr1, no gene assigned.
- b3540_mRNA_2_degr + 1000 H2O -> Orn_dim_inact + 228 AMP C10H12N5O7P + 274 CMP C9H12N3O8P + degradosome_inact + 289 GMP C10H12N5O8P + 1000 H+ + 210 UMP C9H11N2O9P. b3540_mRNA_degr2, no gene assigned.
- Orn_dim + 246 ATP C10H12N5O13P3 + b3541_mRNA_2 + degradosome + 246 H2O + 0.342732 b3541_min_slack + 350.829 b3541_max_slack <-> 246 ADP C10H12N5O10P2 + b3541_mRNA_2_degr + 246 H+ + 246 Phosphate. b3541_mRNA_degr1, no gene assigned.
- b3541_mRNA_2_degr + 983 H2O -> Orn_dim_inact + 223 AMP C10H12N5O7P + 266 CMP C9H12N3O8P + degradosome_inact + 292 GMP C10H12N5O8P + 983 H+ + 203 UMP C9H11N2O9P. b3541_mRNA_degr2, no gene assigned.
- Orn_dim + 225 ATP C10H12N5O13P3 + b3542_mRNA_2 + degradosome + 225 H2O + 0.373441 b3542_min_slack + 344.21 b3542_max_slack <-> 225 ADP C10H12N5O10P2 + b3542_mRNA_2_degr + 225 H+ + 225 Phosphate. b3542_mRNA_degr1, no gene assigned.
- b3542_mRNA_2_degr + 902 H2O -> Orn_dim_inact + 142 AMP C10H12N5O7P + 255 CMP C9H12N3O8P + degradosome_inact + 278 GMP C10H12N5O8P + 902 H+ + 228 UMP C9H11N2O9P. b3542_mRNA_degr2, no gene assigned.
- Orn_dim + 255 ATP C10H12N5O13P3 + b3543_mRNA_2 + degradosome + 255 H2O + 0.330647 b3543_min_slack + 575.89 b3543_max_slack <-> 255 ADP C10H12N5O10P2 + b3543_mRNA_2_degr + 255 H+ + 255 Phosphate. b3543_mRNA_degr1, no gene assigned.
- b3543_mRNA_2_degr + 1019 H2O -> Orn_dim_inact + 179 AMP C10H12N5O7P + 272 CMP C9H12N3O8P + degradosome_inact + 304 GMP C10H12N5O8P + 1019 H+ + 265 UMP C9H11N2O9P. b3543_mRNA_degr2, no gene assigned.
- Orn_dim + 402 ATP C10H12N5O13P3 + b3544_mRNA_2 + degradosome + 402 H2O + 0.209814 b3544_min_slack + 344.21 b3544_max_slack <-> 402 ADP C10H12N5O10P2 + b3544_mRNA_2_degr + 402 H+ + 402 Phosphate. b3544_mRNA_degr1, no gene assigned.
- b3544_mRNA_2_degr + 1607 H2O -> Orn_dim_inact + 437 AMP C10H12N5O7P + ATP C10H12N5O13P3 + 414 CMP C9H12N3O8P + degradosome_inact + 415 GMP C10H12N5O8P + 1607 H+ + 341 UMP C9H11N2O9P. b3544_mRNA_degr2, no gene assigned.
- Orn_dim + 423 ATP C10H12N5O13P3 + b3546_mRNA_2 + degradosome + 423 H2O + 0.199404 b3546_min_slack + 469.979 b3546_max_slack <-> 423 ADP C10H12N5O10P2 + b3546_mRNA_2_degr + 423 H+ + 423 Phosphate. b3546_mRNA_degr1, no gene assigned.
- b3546_mRNA_2_degr + 1691 H2O -> Orn_dim_inact + 397 AMP C10H12N5O7P + ATP C10H12N5O13P3 + 408 CMP C9H12N3O8P + degradosome_inact + 445 GMP C10H12N5O8P + 1691 H+ + 441 UMP C9H11N2O9P. b3546_mRNA_degr2, no gene assigned.
- Orn_dim + 570 ATP C10H12N5O13P3 + b3551_mRNA_2 + degradosome + 570 H2O + 0.148001 b3551_min_slack + 218.441 b3551_max_slack <-> 570 ADP C10H12N5O10P2 + b3551_mRNA_2_degr + 570 H+ + 570 Phosphate. b3551_mRNA_degr1, no gene assigned.
- b3551_mRNA_2_degr + 2279 H2O -> Orn_dim_inact + 516 AMP C10H12N5O7P + ATP C10H12N5O13P3 + 558 CMP C9H12N3O8P + degradosome_inact + 680 GMP C10H12N5O8P + 2279 H+ + 525 UMP C9H11N2O9P. b3551_mRNA_degr2, no gene assigned.
- Orn_dim + 243 ATP C10H12N5O13P3 + b3553_mRNA_2 + degradosome + 243 H2O + 0.345892 b3553_min_slack + 469.979 b3553_max_slack <-> 243 ADP C10H12N5O10P2 + b3553_mRNA_2_degr + 243 H+ + 243 Phosphate. b3553_mRNA_degr1, no gene assigned.
- b3553_mRNA_2_degr + 974 H2O -> Orn_dim_inact + 249 AMP C10H12N5O7P + ATP C10H12N5O13P3 + 257 CMP C9H12N3O8P + degradosome_inact + 250 GMP C10H12N5O8P + 974 H+ + 218 UMP C9H11N2O9P. b3553_mRNA_degr2, no gene assigned.
- Orn_dim + 517 ATP C10H12N5O13P3 + b3559_mRNA_2 + degradosome + 517 H2O + 0.163009 b3559_min_slack + 172.105 b3559_max_slack <-> 517 ADP C10H12N5O10P2 + b3559_mRNA_2_degr + 517 H+ + 517 Phosphate. b3559_mRNA_degr1, no gene assigned.
- b3559_mRNA_2_degr + 2069 H2O -> Orn_dim_inact + 472 AMP C10H12N5O7P + 533 CMP C9H12N3O8P + degradosome_inact + 614 GMP C10H12N5O8P + 2069 H+ + 451 UMP C9H11N2O9P. b3559_mRNA_degr2, no gene assigned.
- Orn_dim + 228 ATP C10H12N5O13P3 + b3560_mRNA_2 + degradosome + 228 H2O + 0.36976 b3560_min_slack + 152.247 b3560_max_slack <-> 228 ADP C10H12N5O10P2 + b3560_mRNA_2_degr + 228 H+ + 228 Phosphate. b3560_mRNA_degr1, no gene assigned.
- b3560_mRNA_2_degr + 911 H2O -> Orn_dim_inact + 209 AMP C10H12N5O7P + ATP C10H12N5O13P3 + 259 CMP C9H12N3O8P + degradosome_inact + 253 GMP C10H12N5O8P + 911 H+ + 190 UMP C9H11N2O9P. b3560_mRNA_degr2, no gene assigned.
- Orn_dim + 363 ATP C10H12N5O13P3 + b3564_mRNA_2 + degradosome + 363 H2O + 0.231862 b3564_min_slack + 344.21 b3564_max_slack <-> 363 ADP C10H12N5O10P2 + b3564_mRNA_2_degr + 363 H+ + 363 Phosphate. b3564_mRNA_degr1, no gene assigned.
- b3564_mRNA_2_degr + 1454 H2O -> Orn_dim_inact + 318 AMP C10H12N5O7P + 343 CMP C9H12N3O8P + degradosome_inact + 454 GMP C10H12N5O8P + 1454 H+ + 340 UMP C9H11N2O9P. b3564_mRNA_degr2, no gene assigned.
- Orn_dim + 330 ATP C10H12N5O13P3 + b3565_mRNA_2 + degradosome + 330 H2O + 0.254978 b3565_min_slack + 781.092 b3565_max_slack <-> 330 ADP C10H12N5O10P2 + b3565_mRNA_2_degr + 330 H+ + 330 Phosphate. b3565_mRNA_degr1, no gene assigned.
- b3565_mRNA_2_degr + 1322 H2O -> Orn_dim_inact + 339 AMP C10H12N5O7P + ATP C10H12N5O13P3 + 307 CMP C9H12N3O8P + degradosome_inact + 366 GMP C10H12N5O8P + 1322 H+ + 310 UMP C9H11N2O9P. b3565_mRNA_degr2, no gene assigned.
- Orn_dim + 248 ATP C10H12N5O13P3 + b3566_mRNA_2 + degradosome + 248 H2O + 0.339628 b3566_min_slack + 536.173 b3566_max_slack <-> 248 ADP C10H12N5O10P2 + b3566_mRNA_2_degr + 248 H+ + 248 Phosphate. b3566_mRNA_degr1, no gene assigned.
- b3566_mRNA_2_degr + 992 H2O -> Orn_dim_inact + 320 AMP C10H12N5O7P + ATP C10H12N5O13P3 + 206 CMP C9H12N3O8P + degradosome_inact + 231 GMP C10H12N5O8P + 992 H+ + 235 UMP C9H11N2O9P. b3566_mRNA_degr2, no gene assigned.
- Orn_dim + 385 ATP C10H12N5O13P3 + b3567_mRNA_2 + degradosome + 385 H2O + 0.218788 b3567_min_slack + 344.21 b3567_max_slack <-> 385 ADP C10H12N5O10P2 + b3567_mRNA_2_degr + 385 H+ + 385 Phosphate. b3567_mRNA_degr1, no gene assigned.
- b3567_mRNA_2_degr + 1541 H2O -> Orn_dim_inact + 430 AMP C10H12N5O7P + 348 CMP C9H12N3O8P + degradosome_inact + 378 GMP C10H12N5O8P + 1541 H+ + 386 UMP C9H11N2O9P. b3567_mRNA_degr2, no gene assigned.
- Orn_dim + 289 ATP C10H12N5O13P3 + b3568_mRNA_2 + degradosome + 289 H2O + 0.285368 b3568_min_slack + 761.234 b3568_max_slack <-> 289 ADP C10H12N5O10P2 + b3568_mRNA_2_degr + 289 H+ + 289 Phosphate. b3568_mRNA_degr1, no gene assigned.
- b3568_mRNA_2_degr + 1158 H2O -> Orn_dim_inact + 221 AMP C10H12N5O7P + 303 CMP C9H12N3O8P + degradosome_inact + 324 GMP C10H12N5O8P + 1158 H+ + 311 UMP C9H11N2O9P. b3568_mRNA_degr2, no gene assigned.
- Orn_dim + 294 ATP C10H12N5O13P3 + b3569_mRNA_2 + degradosome + 294 H2O + 0.286094 b3569_min_slack + 516.315 b3569_max_slack <-> 294 ADP C10H12N5O10P2 + b3569_mRNA_2_degr + 294 H+ + 294 Phosphate. b3569_mRNA_degr1, no gene assigned.
- b3569_mRNA_2_degr + 1178 H2O -> Orn_dim_inact + 316 AMP C10H12N5O7P + ATP C10H12N5O13P3 + 277 CMP C9H12N3O8P + degradosome_inact + 298 GMP C10H12N5O8P + 1178 H+ + 287 UMP C9H11N2O9P. b3569_mRNA_degr2, no gene assigned.
- Orn_dim + 507 ATP C10H12N5O13P3 + b3571_mRNA_2 + degradosome + 507 H2O + 0.166137 b3571_min_slack + 781.092 b3571_max_slack <-> 507 ADP C10H12N5O10P2 + b3571_mRNA_2_degr + 507 H+ + 507 Phosphate. b3571_mRNA_degr1, no gene assigned.
- b3571_mRNA_2_degr + 2030 H2O -> Orn_dim_inact + 511 AMP C10H12N5O7P + ATP C10H12N5O13P3 + 532 CMP C9H12N3O8P + degradosome_inact + 541 GMP C10H12N5O8P + 2030 H+ + 446 UMP C9H11N2O9P. b3571_mRNA_degr2, no gene assigned.
- GrpE_dim + b3572_m_DnaKJ_complex + H2O -> AvtA_DnaK_GrpE_complex + DnaJ_dim_inact + ADP C10H12N5O10P2 + H+ + Phosphate. b3572_fold_KJE_2, no gene assigned.
- AvtA_DnaK_GrpE_complex + ATP C10H12N5O13P3 -> AvtA_mono + DnaK_mono.ATP_inact + GrpE_dim_inact. b3572_fold_KJE_3, no gene assigned.
- Orn_dim + 313 ATP C10H12N5O13P3 + b3572_mRNA_2 + degradosome + 313 H2O + 0.268997 b3572_min_slack + 377.307 b3572_max_slack <-> 313 ADP C10H12N5O10P2 + b3572_mRNA_2_degr + 313 H+ + 313 Phosphate. b3572_mRNA_degr1, no gene assigned.
- b3572_mRNA_2_degr + 1253 H2O -> Orn_dim_inact + 308 AMP C10H12N5O7P + ATP C10H12N5O13P3 + 320 CMP C9H12N3O8P + degradosome_inact + 334 GMP C10H12N5O8P + 1253 H+ + 291 UMP C9H11N2O9P. b3572_mRNA_degr2, no gene assigned.
- Orn_dim + 249 ATP C10H12N5O13P3 + b3575_mRNA_2 + degradosome + 249 H2O + 0.337591 b3575_min_slack + 377.307 b3575_max_slack <-> 249 ADP C10H12N5O10P2 + b3575_mRNA_2_degr + 249 H+ + 249 Phosphate. b3575_mRNA_degr1, no gene assigned.
- b3575_mRNA_2_degr + 998 H2O -> Orn_dim_inact + 238 AMP C10H12N5O7P + ATP C10H12N5O13P3 + 267 CMP C9H12N3O8P + degradosome_inact + 263 GMP C10H12N5O8P + 998 H+ + 230 UMP C9H11N2O9P. b3575_mRNA_degr2, no gene assigned.
- Orn_dim + 117 ATP C10H12N5O13P3 + b3576_mRNA_2 + degradosome + 117 H2O + 0.719809 b3576_min_slack + 350.829 b3576_max_slack <-> 117 ADP C10H12N5O10P2 + b3576_mRNA_2_degr + 117 H+ + 117 Phosphate. b3576_mRNA_degr1, no gene assigned.
- b3576_mRNA_2_degr + 467 H2O -> Orn_dim_inact + 134 AMP C10H12N5O7P + 102 CMP C9H12N3O8P + degradosome_inact + 110 GMP C10H12N5O8P + 467 H+ + 122 UMP C9H11N2O9P. b3576_mRNA_degr2, no gene assigned.
- Orn_dim + 118 ATP C10H12N5O13P3 + b3577_mRNA_2 + degradosome + 118 H2O + 0.710717 b3577_min_slack + 344.21 b3577_max_slack <-> 118 ADP C10H12N5O10P2 + b3577_mRNA_2_degr + 118 H+ + 118 Phosphate. b3577_mRNA_degr1, no gene assigned.
- b3577_mRNA_2_degr + 473 H2O -> Orn_dim_inact + 113 AMP C10H12N5O7P + 114 CMP C9H12N3O8P + degradosome_inact + 95 GMP C10H12N5O8P + 473 H+ + 152 UMP C9H11N2O9P. b3577_mRNA_degr2, no gene assigned.
- Orn_dim + 319 ATP C10H12N5O13P3 + b3578_mRNA_2 + degradosome + 319 H2O + 0.263949 b3578_min_slack + 3971.65 b3578_max_slack <-> 319 ADP C10H12N5O10P2 + b3578_mRNA_2_degr + 319 H+ + 319 Phosphate. b3578_mRNA_degr1, no gene assigned.
- b3578_mRNA_2_degr + 1277 H2O -> Orn_dim_inact + 231 AMP C10H12N5O7P + 314 CMP C9H12N3O8P + degradosome_inact + 336 GMP C10H12N5O8P + 1277 H+ + 397 UMP C9H11N2O9P. b3578_mRNA_degr2, no gene assigned.
- Orn_dim + 246 ATP C10H12N5O13P3 + b3579_mRNA_2 + degradosome + 246 H2O + 0.341691 b3579_min_slack + 450.121 b3579_max_slack <-> 246 ADP C10H12N5O10P2 + b3579_mRNA_2_degr + 246 H+ + 246 Phosphate. b3579_mRNA_degr1, no gene assigned.
- b3579_mRNA_2_degr + 986 H2O -> Orn_dim_inact + 265 AMP C10H12N5O7P + 258 CMP C9H12N3O8P + degradosome_inact + 247 GMP C10H12N5O8P + 986 H+ + 217 UMP C9H11N2O9P. b3579_mRNA_degr2, no gene assigned.
- Orn_dim + 374 ATP C10H12N5O13P3 + b3580_mRNA_2 + degradosome + 374 H2O + 0.225361 b3580_min_slack + 463.36 b3580_max_slack <-> 374 ADP C10H12N5O10P2 + b3580_mRNA_2_degr + 374 H+ + 374 Phosphate. b3580_mRNA_degr1, no gene assigned.
- b3580_mRNA_2_degr + 1496 H2O -> Orn_dim_inact + 315 AMP C10H12N5O7P + 422 CMP C9H12N3O8P + degradosome_inact + 438 GMP C10H12N5O8P + 1496 H+ + 322 UMP C9H11N2O9P. b3580_mRNA_degr2, no gene assigned.
- Orn_dim + 164 ATP C10H12N5O13P3 + b3581_mRNA_2 + degradosome + 164 H2O + 0.50842 b3581_min_slack + 383.927 b3581_max_slack <-> 164 ADP C10H12N5O10P2 + b3581_mRNA_2_degr + 164 H+ + 164 Phosphate. b3581_mRNA_degr1, no gene assigned.
- b3581_mRNA_2_degr + 658 H2O -> Orn_dim_inact + 140 AMP C10H12N5O7P + 184 CMP C9H12N3O8P + degradosome_inact + 209 GMP C10H12N5O8P + 658 H+ + 126 UMP C9H11N2O9P. b3581_mRNA_degr2, no gene assigned.
- Orn_dim + 213 ATP C10H12N5O13P3 + b3582_mRNA_2 + degradosome + 213 H2O + 0.391636 b3582_min_slack + 450.121 b3582_max_slack <-> 213 ADP C10H12N5O10P2 + b3582_mRNA_2_degr + 213 H+ + 213 Phosphate. b3582_mRNA_degr1, no gene assigned.
- b3582_mRNA_2_degr + 852 H2O -> Orn_dim_inact + 194 AMP C10H12N5O7P + 216 CMP C9H12N3O8P + degradosome_inact + 260 GMP C10H12N5O8P + 852 H+ + 183 UMP C9H11N2O9P. b3582_mRNA_degr2, no gene assigned.
- Orn_dim + 172 ATP C10H12N5O13P3 + b3583_mRNA_2 + degradosome + 172 H2O + 0.484348 b3583_min_slack + 357.449 b3583_max_slack <-> 172 ADP C10H12N5O10P2 + b3583_mRNA_2_degr + 172 H+ + 172 Phosphate. b3583_mRNA_degr1, no gene assigned.
- b3583_mRNA_2_degr + 688 H2O -> Orn_dim_inact + 161 AMP C10H12N5O7P + 200 CMP C9H12N3O8P + degradosome_inact + 197 GMP C10H12N5O8P + 688 H+ + 131 UMP C9H11N2O9P. b3583_mRNA_degr2, no gene assigned.
- Orn_dim + 384 ATP C10H12N5O13P3 + b3588_mRNA_2 + degradosome + 384 H2O + 0.219215 b3588_min_slack + 860.525 b3588_max_slack <-> 384 ADP C10H12N5O10P2 + b3588_mRNA_2_degr + 384 H+ + 384 Phosphate. b3588_mRNA_degr1, no gene assigned.
- b3588_mRNA_2_degr + 1538 H2O -> Orn_dim_inact + 360 AMP C10H12N5O7P + ATP C10H12N5O13P3 + 381 CMP C9H12N3O8P + degradosome_inact + 462 GMP C10H12N5O8P + 1538 H+ + 335 UMP C9H11N2O9P. b3588_mRNA_degr2, no gene assigned.
- Orn_dim + 460 ATP C10H12N5O13P3 + b3590_mRNA_2 + degradosome + 460 H2O + 0.182877 b3590_min_slack + 191.963 b3590_max_slack <-> 460 ADP C10H12N5O10P2 + b3590_mRNA_2_degr + 460 H+ + 460 Phosphate. b3590_mRNA_degr1, no gene assigned.
- b3590_mRNA_2_degr + 1840 H2O -> Orn_dim_inact + 414 AMP C10H12N5O7P + 484 CMP C9H12N3O8P + degradosome_inact + 555 GMP C10H12N5O8P + 1840 H+ + 388 UMP C9H11N2O9P. b3590_mRNA_degr2, no gene assigned.
- Orn_dim + 348 ATP C10H12N5O13P3 + b3591_mRNA_2 + degradosome + 348 H2O + 0.242348 b3591_min_slack + 238.299 b3591_max_slack <-> 348 ADP C10H12N5O10P2 + b3591_mRNA_2_degr + 348 H+ + 348 Phosphate. b3591_mRNA_degr1, no gene assigned.
- b3591_mRNA_2_degr + 1391 H2O -> Orn_dim_inact + 299 AMP C10H12N5O7P + ATP C10H12N5O13P3 + 351 CMP C9H12N3O8P + degradosome_inact + 429 GMP C10H12N5O8P + 1391 H+ + 312 UMP C9H11N2O9P. b3591_mRNA_degr2, no gene assigned.
- Orn_dim + 478 ATP C10H12N5O13P3 + b3599_mRNA_2 + degradosome + 478 H2O + 0.176288 b3599_min_slack + 244.919 b3599_max_slack <-> 478 ADP C10H12N5O10P2 + b3599_mRNA_2_degr + 478 H+ + 478 Phosphate. b3599_mRNA_degr1, no gene assigned.
- b3599_mRNA_2_degr + 1913 H2O -> Orn_dim_inact + 419 AMP C10H12N5O7P + ATP C10H12N5O13P3 + 494 CMP C9H12N3O8P + degradosome_inact + 537 GMP C10H12N5O8P + 1913 H+ + 463 UMP C9H11N2O9P. b3599_mRNA_degr2, no gene assigned.
- Orn_dim + 287 ATP C10H12N5O13P3 + b3600_mRNA_2 + degradosome + 287 H2O + 0.293557 b3600_min_slack + 185.344 b3600_max_slack <-> 287 ADP C10H12N5O10P2 + b3600_mRNA_2_degr + 287 H+ + 287 Phosphate. b3600_mRNA_degr1, no gene assigned.
- b3600_mRNA_2_degr + 1148 H2O -> Orn_dim_inact + 293 AMP C10H12N5O7P + 282 CMP C9H12N3O8P + degradosome_inact + 320 GMP C10H12N5O8P + 1148 H+ + 254 UMP C9H11N2O9P. b3600_mRNA_degr2, no gene assigned.
- Orn_dim + 146 ATP C10H12N5O13P3 + b3601_mRNA_2 + degradosome + 146 H2O + 0.573159 b3601_min_slack + 344.21 b3601_max_slack <-> 146 ADP C10H12N5O10P2 + b3601_mRNA_2_degr + 146 H+ + 146 Phosphate. b3601_mRNA_degr1, no gene assigned.
- b3601_mRNA_2_degr + 586 H2O -> Orn_dim_inact + 154 AMP C10H12N5O7P + 149 CMP C9H12N3O8P + degradosome_inact + 151 GMP C10H12N5O8P + 586 H+ + 133 UMP C9H11N2O9P. b3601_mRNA_degr2, no gene assigned.
- Orn_dim + 414 ATP C10H12N5O13P3 + b3603_mRNA_2 + degradosome + 414 H2O + 0.203736 b3603_min_slack + 463.36 b3603_max_slack <-> 414 ADP C10H12N5O10P2 + b3603_mRNA_2_degr + 414 H+ + 414 Phosphate. b3603_mRNA_degr1, no gene assigned.
- b3603_mRNA_2_degr + 1655 H2O -> Orn_dim_inact + 288 AMP C10H12N5O7P + ATP C10H12N5O13P3 + 461 CMP C9H12N3O8P + degradosome_inact + 452 GMP C10H12N5O8P + 1655 H+ + 454 UMP C9H11N2O9P. b3603_mRNA_degr2, no gene assigned.
- Orn_dim + 194 ATP C10H12N5O13P3 + b3604_mRNA_2 + degradosome + 194 H2O + 0.433921 b3604_min_slack + 271.396 b3604_max_slack <-> 194 ADP C10H12N5O10P2 + b3604_mRNA_2_degr + 194 H+ + 194 Phosphate. b3604_mRNA_degr1, no gene assigned.
- b3604_mRNA_2_degr + 775 H2O -> Orn_dim_inact + 189 AMP C10H12N5O7P + 206 CMP C9H12N3O8P + degradosome_inact + 214 GMP C10H12N5O8P + 775 H+ + 167 UMP C9H11N2O9P. b3604_mRNA_degr2, no gene assigned.
- Orn_dim + 296 ATP C10H12N5O13P3 + b3605_mRNA_2 + degradosome + 296 H2O + 0.283214 b3605_min_slack + 410.404 b3605_max_slack <-> 296 ADP C10H12N5O10P2 + b3605_mRNA_2_degr + 296 H+ + 296 Phosphate. b3605_mRNA_degr1, no gene assigned.
- b3605_mRNA_2_degr + 1186 H2O -> Orn_dim_inact + 248 AMP C10H12N5O7P + 294 CMP C9H12N3O8P + degradosome_inact + 368 GMP C10H12N5O8P + 1186 H+ + 277 UMP C9H11N2O9P. b3605_mRNA_degr2, no gene assigned.
- GrpE_dim + b3607_m_DnaKJ_complex + H2O -> CysE_DnaK_GrpE_complex + DnaJ_dim_inact + ADP C10H12N5O10P2 + H+ + Phosphate. b3607_fold_KJE_2, no gene assigned.
- CysE_DnaK_GrpE_complex + ATP C10H12N5O13P3 -> CysE_mono + DnaK_mono.ATP_inact + GrpE_dim_inact. b3607_fold_KJE_3, no gene assigned.
- Orn_dim + 205 ATP C10H12N5O13P3 + b3607_mRNA_2 + degradosome + 205 H2O + 0.410195 b3607_min_slack + 231.68 b3607_max_slack <-> 205 ADP C10H12N5O10P2 + b3607_mRNA_2_degr + 205 H+ + 205 Phosphate. b3607_mRNA_degr1, no gene assigned.
- b3607_mRNA_2_degr + 821 H2O -> Orn_dim_inact + 192 AMP C10H12N5O7P + ATP C10H12N5O13P3 + 204 CMP C9H12N3O8P + degradosome_inact + 236 GMP C10H12N5O8P + 821 H+ + 189 UMP C9H11N2O9P. b3607_mRNA_degr2, no gene assigned.
- Orn_dim + 254 ATP C10H12N5O13P3 + b3608_mRNA_2 + degradosome + 254 H2O + 0.330647 b3608_min_slack + 284.635 b3608_max_slack <-> 254 ADP C10H12N5O10P2 + b3608_mRNA_2_degr + 254 H+ + 254 Phosphate. b3608_mRNA_degr1, no gene assigned.
- b3608_mRNA_2_degr + 1018 H2O -> Orn_dim_inact + 212 AMP C10H12N5O7P + 275 CMP C9H12N3O8P + degradosome_inact + 304 GMP C10H12N5O8P + 1018 H+ + 228 UMP C9H11N2O9P. b3608_mRNA_degr2, no gene assigned.
- Orn_dim + 117 ATP C10H12N5O13P3 + b3609_mRNA_2 + degradosome + 117 H2O + 0.719809 b3609_min_slack + 344.21 b3609_max_slack <-> 117 ADP C10H12N5O10P2 + b3609_mRNA_2_degr + 117 H+ + 117 Phosphate. b3609_mRNA_degr1, no gene assigned.
- b3609_mRNA_2_degr + 467 H2O -> Orn_dim_inact + 118 AMP C10H12N5O7P + ATP C10H12N5O13P3 + 121 CMP C9H12N3O8P + degradosome_inact + 117 GMP C10H12N5O8P + 467 H+ + 111 UMP C9H11N2O9P. b3609_mRNA_degr2, no gene assigned.
- Orn_dim + 63 ATP C10H12N5O13P3 + b3610_mRNA_2 + degradosome + 63 H2O + 1.33435 b3610_min_slack + 390.546 b3610_max_slack <-> 63 ADP C10H12N5O10P2 + b3610_mRNA_2_degr + 63 H+ + 63 Phosphate. b3610_mRNA_degr1, no gene assigned.
- b3610_mRNA_2_degr + 251 H2O -> Orn_dim_inact + 65 AMP C10H12N5O7P + ATP C10H12N5O13P3 + 63 CMP C9H12N3O8P + degradosome_inact + 69 GMP C10H12N5O8P + 251 H+ + 54 UMP C9H11N2O9P. b3610_mRNA_degr2, no gene assigned.